Staphylococcus aureus subsp. aureus COL (ModelSEED/ProjectNotebooks): Methane metabolism
Organism: Staphylococcus aureus subsp. aureus COL
4 reactions and 5 genes.
The model file names no subsystems; reactions are grouped by the subsystem or pathway that their identifiers have in BiGG, VMH, KEGG or MetaCyc, so a group may be only a fragment of its pathway.

1. rxn03644, EC 5.3.1.27
   D-arabino-6-Phospho-hex-3-ulose <=> D-fructose-6-phosphate  (cytosol)
   Genes: peg_111

2. ATP:D-fructose-6-phosphate 1-phosphotransferase, EC 2.7.1.11
   D-fructose-6-phosphate + ATP <=> D-fructose-1,6-bisphosphate + ADP  (cytosol)
   Genes: peg_415

3. D-Fructose-1,6-bisphosphate D-glyceraldehyde-3-phosphate-lyase, EC 4.1.2.13
   D-fructose-1,6-bisphosphate <=> Glyceraldehyde3-phosphate + Glycerone-phosphate  (cytosol)
   Genes: peg_2123 or peg_1932

4. D-Fructose-1,6-bisphosphate 1-phosphohydrolase, EC 3.1.3.11
   D-fructose-1,6-bisphosphate + H2O => D-fructose-6-phosphate + H+ + Phosphate  (cytosol)
   Genes: peg_2575